Transport, endoplasmic reticular in Homo sapiens
Subsystem of Recon3D_Harvey_Used_in_Script_120502 (opencobra/COBRA.papers), a genome-scale metabolic model of Homo sapiens. It holds 179 reactions and 13 genes.

1. 11-Deoxycortisol Intracellular Transport
   11docrtsl c [cytosol] <-> 11docrtsl c [endoplasmic reticulum]

2. 11-Deoxycorticosterone Intracellular Transport
   11-Deoxycorticosterone [cytosol] <-> 11-Deoxycorticosterone [endoplasmic reticulum]

3. Glucuronidated Compound Transport
   5alpha-Dihydrotestosterone glucuronide [cytosol] <-> 5alpha-Dihydrotestosterone glucuronide [endoplasmic reticulum]

4. 5 Alpha Dihydrotesterone Intracellular Transport
   5alpha-Dihydrotestosterone [endoplasmic reticulum] <-> 5alpha-Dihydrotestosterone [cytosol]

5. Hydroxylated Testosterone Transport
   6 beta hydroxy testosterone [cytosol] <-> 6 beta hydroxy testosterone [endoplasmic reticulum]

6. Cholesterol Precursor Intracellular Transport
   Cholesta-5,7-dien-3beta-ol [endoplasmic reticulum] <-> Cholesta-5,7-dien-3beta-ol [cytosol]

7. Acetaldehyde Reversible Transport, Endoplasmatic Reticulum
   Acetaldehyde [endoplasmic reticulum] <-> Acetaldehyde [cytosol]

8. Acetyl Coenzyme A Transport
   Acetyl-CoA [cytosol] <-> Acetyl-CoA [endoplasmic reticulum]
   Genes: SLC33A1

9. S-Adenosyl-L-Homocysteine Intracellular Diffusion
   S-Adenosyl-L-homocysteine [cytosol] <-> S-Adenosyl-L-homocysteine [endoplasmic reticulum]

10. S-Adenosyl-L-Methionine Intracellular Diffusion
   S-Adenosyl-L-methionine [cytosol] <-> S-Adenosyl-L-methionine [endoplasmic reticulum]

11. Glucuronidated Compound Transport, Endoplasmatic Reticulum
   Androsterone glucuronide [cytosol] <-> Androsterone glucuronide [endoplasmic reticulum]

12. Androsterone Intracellular Transport
   Andrstrn c [endoplasmic reticulum] <-> Andrstrn c [cytosol]

13. Intracellular Transport
   Arachidonic acid [cytosol] <-> Arachidonic acid [endoplasmic reticulum]

14. Utilized Transport
   Arachidonic acid [cytosol] + L-Carnitine [endoplasmic reticulum] <-> L-Carnitine [cytosol] + Arachidonic acid [endoplasmic reticulum]

15. Active Transport
   L-Carnitine [cytosol] <-> L-Carnitine [endoplasmic reticulum]

16. Mitochondrial Carrier (Mc) Tcdb:2.A.29.8.3
   L-Carnitine [cytosol] + O Acetylcarnitine C9H17NO4 [endoplasmic reticulum] <-> O Acetylcarnitine C9H17NO4 [cytosol] + L-Carnitine [endoplasmic reticulum]
   Genes: SLC25A20

17. Facilitated Diffusion
   L-Carnitine [cytosol] + L-Palmitoylcarnitine [endoplasmic reticulum] <-> L-Palmitoylcarnitine [cytosol] + L-Carnitine [endoplasmic reticulum]

18. Utilized Transport
   L-Carnitine [endoplasmic reticulum] + Hexadecanoate (n-C16:0) [cytosol] <-> L-Carnitine [cytosol] + Hexadecanoate (n-C16:0) [endoplasmic reticulum]

19. Facilitated Diffusion
   L-Carnitine [cytosol] + Hexadecenoyl carnitine [endoplasmic reticulum] -> Hexadecenoyl carnitine [cytosol] + L-Carnitine [endoplasmic reticulum]

20. Utilized Transport
   L-Carnitine [endoplasmic reticulum] + Octadecenoate (n-C18:1) [cytosol] <-> L-Carnitine [cytosol] + Octadecenoate (n-C18:1) [endoplasmic reticulum]

21. Facilitated Diffusion
   L-Carnitine [cytosol] + Linoleyl carnitine [endoplasmic reticulum] -> L-Carnitine [endoplasmic reticulum] + Linoleyl carnitine [cytosol]

22. Utilized Transport
   L-Carnitine [endoplasmic reticulum] + Stearidonic acid C18:4, n-3 [cytosol] <-> L-Carnitine [cytosol] + Stearidonic acid C18:4, n-3 [endoplasmic reticulum]

23. Utilized Transport
   L-Carnitine [endoplasmic reticulum] + Linoleic acid (all cis C18:2) n-6 [cytosol] <-> L-Carnitine [cytosol] + Linoleic acid (all cis C18:2) n-6 [endoplasmic reticulum]

24. Utilized Transport
   L-Carnitine [cytosol] + Gamma-linolenic acid [endoplasmic reticulum] -> L-Carnitine [endoplasmic reticulum] + Gamma-linolenic acid [cytosol]

25. Utilized Transport
   L-Carnitine [endoplasmic reticulum] + Hexadecenoate (n-C16:1) [cytosol] <-> L-Carnitine [cytosol] + Hexadecenoate (n-C16:1) [endoplasmic reticulum]

26. Utilized Transport
   L-Carnitine [cytosol] + Alpha-Linolenic acid, C18:3, n-3 [endoplasmic reticulum] -> L-Carnitine [endoplasmic reticulum] + Alpha-Linolenic acid, C18:3, n-3 [cytosol]

27. HMR 2817
   L-Carnitine [cytosol] + Stearoylcarnitine [endoplasmic reticulum] <-> Stearoylcarnitine [cytosol] + L-Carnitine [endoplasmic reticulum]
   Genes: SLC22A5

28. Carnitine O-Acetyltransferase
   CoA + Stearoylcarnitine <-> L-Carnitine + Stearoyl-CoA (n-C18:0CoA)  (endoplasmic reticulum)
   Genes: CRAT

29. HMR 2865
   L-Carnitine [endoplasmic reticulum] + Timnodonyl carnitine [cytosol] <-> L-Carnitine [cytosol] + Timnodonyl carnitine [endoplasmic reticulum]
   Genes: SLC22A5

30. Utilized Transport
   L-Carnitine [cytosol] + Dihomo-gamma-linolenic acid (n-6) [endoplasmic reticulum] -> L-Carnitine [endoplasmic reticulum] + Dihomo-gamma-linolenic acid (n-6) [cytosol]

31. Carnitine O-Acetyltransferase
   L-Carnitine + Timnodonyl coenzyme A <-> CoA + Timnodonyl carnitine  (endoplasmic reticulum)
   Genes: CRAT

32. HMR 2884
   L-Carnitine [cytosol] + Gamma-linolenyl carnitine [endoplasmic reticulum] <-> L-Carnitine [endoplasmic reticulum] + Gamma-linolenyl carnitine [cytosol]
   Genes: SLC22A5

33. Carnitine O-Acetyltransferase
   CoA + Gamma-linolenyl carnitine <-> L-Carnitine + Gamma-linolenoyl-CoA  (endoplasmic reticulum)
   Genes: CRAT

34. HMR 2888
   L-Carnitine [cytosol] + Dihomo-gamma-linolenyl carnitine [endoplasmic reticulum] <-> L-Carnitine [endoplasmic reticulum] + Dihomo-gamma-linolenyl carnitine [cytosol]
   Genes: SLC22A5

35. Carnitine O-Acetyltransferase
   CoA + Dihomo-gamma-linolenyl carnitine <-> L-Carnitine + Dihomo-gamma-linolenyl coenzyme A  (endoplasmic reticulum)
   Genes: CRAT

36. Utilized Transport
   Dihomo-gamma-linolenyl coenzyme A [cytosol] <-> Dihomo-gamma-linolenyl coenzyme A [endoplasmic reticulum]

37. Utilized Transport
   Gamma-linolenoyl-CoA [cytosol] <-> Gamma-linolenoyl-CoA [endoplasmic reticulum]

38. Transport of Octadecenoyl Coeznyme A into the Enterocytes
   2 Octadecenoate (n-C18:1) [cytosol] <-> 2 Octadecenoate (n-C18:1) [endoplasmic reticulum]
   Genes: FABP1

39. Palmitate Er Export
   Hexadecanoate (n-C16:0) [endoplasmic reticulum] -> Hexadecanoate (n-C16:0) [cytosol]

40. ADP/ATP Transporter, Endoplasmic Reticulum, EC 2.7.4.6
   ATP C10H12N5O13P3 [cytosol] + ADP C10H12N5O10P2 [endoplasmic reticulum] <-> ADP C10H12N5O10P2 [cytosol] + ATP C10H12N5O13P3 [endoplasmic reticulum]

41. AMP/ATP Transporter, Endoplasmic Reticulum
   ATP C10H12N5O13P3 [cytosol] + AMP C10H12N5O7P [endoplasmic reticulum] <-> AMP C10H12N5O7P [cytosol] + ATP C10H12N5O13P3 [endoplasmic reticulum]

42. Glucuronidated Compound Transport
   Bilirubin beta-diglucuronide [cytosol] <-> Bilirubin beta-diglucuronide [endoplasmic reticulum]

43. Glucuronidated Compound Transport
   Bilirubin monoglucuronide [cytosol] <-> Bilirubin monoglucuronide [endoplasmic reticulum]

44. Lipid, Flip-Flop Intracellular Transport
   Bilirubin cytosol [cytosol] <-> Bilirubin cytosol [endoplasmic reticulum]

45. Resistance-Nodulation-Cell Division (Rnd) Tcdb:2.A.65.1.1
   Sodium [cytosol] + Bilirubin cytosol [cytosol] <-> Bilirubin cytosol [endoplasmic reticulum] + Sodium [endoplasmic reticulum]
   Genes: CP

46. Benzene Transporter, Endoplasmic Reticulum
   Benzoate [cytosol] <-> Benzoate [endoplasmic reticulum]

47. Carbamoyl Phosphate Transport, Endoplasmic Reticulum
   Phosphate [cytosol] + Diphosphate [cytosol] + Carbamoyl phosphate [cytosol] <-> Carbamoyl phosphate [endoplasmic reticulum] + Phosphate [endoplasmic reticulum] + Diphosphate [endoplasmic reticulum]

48. Ceramide Transport Protein
   Ceramide (homo sapiens) [cytosol] <-> Ceramide (homo sapiens) [endoplasmic reticulum]
   Genes: CERT1

49. Ceramide Transport Protein
   Glucocerebroside (homo sapiens) [cytosol] <-> Glucocerebroside (homo sapiens) [endoplasmic reticulum]
   Genes: CERT1

50. Choline Intracellular Transport
   Choline C5H14NO [endoplasmic reticulum] <-> Choline C5H14NO [cytosol]

51. CO2 Endoplasmic Reticular Transport via Diffusion
   CO2 [cytosol] <-> CO2 [endoplasmic reticulum]

52. Transport of Coenzyme A, Endoplasmatic Reticulum
   CoA [cytosol] <-> CoA [endoplasmic reticulum]

53. Cortisol Intracellular Transport
   Crtsl c [cytosol] <-> Crtsl c [endoplasmic reticulum]

54. Dehydroepiandrosterone Transport
   Dehydroepiandrosterone [endoplasmic reticulum] <-> Dehydroepiandrosterone [cytosol]

55. Transport of Hydroxylated Ebastine
   Hydroxylated ebastine [endoplasmic reticulum] <-> Hydroxylated ebastine [cytosol]

56. Transport of Ebastine
   Ebastine c [endoplasmic reticulum] <-> Ebastine c [cytosol]

57. Glucuronidated Compound Transport
   17beta-estradiol 3-glucosiduronic acid [cytosol] <-> 17beta-estradiol 3-glucosiduronic acid [endoplasmic reticulum]

58. Transport of Estradiol, Endoplasmatic Reticulum
   Estradiol c [endoplasmic reticulum] <-> Estradiol c [cytosol]

59. Glucuronidated Compound Transport
   16-Glucuronide-estriol [cytosol] <-> 16-Glucuronide-estriol [endoplasmic reticulum]

60. Transport of Estriol, Endoplasmatic Reticulum
   Estriol c [endoplasmic reticulum] <-> Estriol c [cytosol]

61. Glucuronidated Compound Transport
   Estrone 3-glucosiduronic acid [cytosol] <-> Estrone 3-glucosiduronic acid [endoplasmic reticulum]

62. Transport of Estrone, Endoplasmatic Reticulum
   Estrone cytosol [endoplasmic reticulum] <-> Estrone cytosol [cytosol]

63. Transport of FADH2, Endoplasmic Reticulum
   FADH2 [cytosol] -> FADH2 [endoplasmic reticulum]

64. Transport of FAD, Endoplasmic Reticulum
   FAD [endoplasmic reticulum] -> FAD [cytosol]

65. Transport of Formate, Endoplasmatic Reticulum
   Formate [cytosol] <-> Formate [endoplasmic reticulum]

66. Glucose 6-Phosphate Endoplasmic Reticular Transport via Diffusion
   D-Glucose 6-phosphate [cytosol] <-> D-Glucose 6-phosphate [endoplasmic reticulum]
   Genes: SLC37A4

67. D-Glucurono-6, 3-Lactone Transport, Endoplasmic Reticulum
   D-glucurono-6,3-lactone [cytosol] <-> D-glucurono-6,3-lactone [endoplasmic reticulum]

68. Glucose Transport, Endoplasmic Reticulum
   D-Glucose [cytosol] <-> D-Glucose [endoplasmic reticulum]

69. Glucuronate Endoplasmic Reticular Transport
   D-Glucuronate [cytosol] -> D-Glucuronate [endoplasmic reticulum]

70. Intracellular Transport
   L-Glutamate [cytosol] <-> L-Glutamate [endoplasmic reticulum]

71. Glutathione Transport via Diffusion
   Reduced glutathione [cytosol] <-> Reduced glutathione [endoplasmic reticulum]

72. Gulonolactone Endoplasmic Reticular Transport
   L-Gulono-1,4-lactone [cytosol] -> L-Gulono-1,4-lactone [endoplasmic reticulum]

73. L-Gulonate Endoplasmic Reticular Export
   guln [endoplasmic reticulum] -> guln [cytosol]

74. H2O Endoplasmic Reticulum Transport
   H2O [cytosol] <-> H2O [endoplasmic reticulum]

75. Hydroxylated Estrogen Derivative Transport
   4,17 dihydroxy estradiol [cytosol] <-> 4,17 dihydroxy estradiol [endoplasmic reticulum]

76. H Transporter, Endoplasmic Reticulum
   H+ [cytosol] <-> H+ [endoplasmic reticulum]

77. Transport of Leukotriene Intracellular
   Leukotriene A4 cytosol [cytosol] <-> Leukotriene A4 cytosol [endoplasmic reticulum]

78. Transport of Leukotriene B4, Endoplasmatic Reticulum
   Leukotriene B4(1-) [cytosol] <-> Leukotriene B4(1-) [endoplasmic reticulum]

79. Transport of Leukotriene D4, Endoplasmatic Reticulum
   Leukotriene D4 ER [cytosol] <-> Leukotriene D4 ER [endoplasmic reticulum]

80. NADH Transporter, Endoplasmic Reticulum
   NADH [cytosol] -> NADH [endoplasmic reticulum]

81. Transport of NADPH, Endoplasmic Reticulum
   NADPH [cytosol] -> NADPH [endoplasmic reticulum]

82. Transport of NADP, Endoplasmic Reticulum
   NADP+ [endoplasmic reticulum] -> NADP+ [cytosol]

83. Transport of NAD, Endoplasmic Reticulum
   NAD+ [endoplasmic reticulum] -> NAD+ [cytosol]

84. Transport of Oxygen, Endoplasmic Reticulum
   O2 [cytosol] <-> O2 [endoplasmic reticulum]

85. Phosphatidate Scramblase
   Phosphatidic acid (homo sapiens) [cytosol] <-> Phosphatidic acid (homo sapiens) [endoplasmic reticulum]

86. Phosphatidylcholine Scramblase
   Phosphatidylcholine (homo sapiens) [cytosol] <-> Phosphatidylcholine (homo sapiens) [endoplasmic reticulum]

87. Phosphatidylethanolamine Scramblase
   Phosphatidylethanolamine (homo sapiens) [cytosol] <-> Phosphatidylethanolamine (homo sapiens) [endoplasmic reticulum]

88. Transport of Lysophosphatidylethanolamine
   2 Phosphatidylethanolamine (homo sapiens) [cytosol] <-> 2 Phosphatidylethanolamine (homo sapiens) [endoplasmic reticulum]
   Genes: FABP1

89. Phosphate Transport, Endoplasmic Reticulum
   Phosphate [endoplasmic reticulum] <-> Phosphate [cytosol]
   Genes: SLC37A4

90. Diphosphate Transporter, Endoplasmic Reticulum
   Diphosphate [cytosol] <-> Diphosphate [endoplasmic reticulum]

91. Transport of Pregnenolone, Endoplasmatic Reticulum
   Prgnlone c [cytosol] <-> Prgnlone c [endoplasmic reticulum]

92. Prostaglandin I2 Transport, Endoplasmatic Reticulum
   Prostaglandin I2 [cytosol] <-> Prostaglandin I2 [endoplasmic reticulum]

93. Retinoyl Glucuronide Efflux (13-Cis) from Er
   13-cis-retinoyl glucuronide [endoplasmic reticulum] -> 13-cis-retinoyl glucuronide [cytosol]

94. Retinoyl Glucuronide Efflux (13-Cis)
   13-cis-retinoyl glucuronide [cytosol] -> 13-cis-retinoyl glucuronide [extracellular space]

95. Retinoyl Glucuronide Efflux from Er
   Retinoyl glucuronide [endoplasmic reticulum] -> Retinoyl glucuronide [cytosol]

96. Retinoic Acid Transport in Er
   Retinoate [cytosol] -> Retinoate [endoplasmic reticulum]

97. Retinoic Acid Transport in Er (13-Cis)
   13-cis-retinoate [cytosol] -> 13-cis-retinoate [endoplasmic reticulum]

98. Transport of (2S,3R)-2-Azaniumyl-3-Hydroxyoctadecyl Phosphate
   Sphinganine 1 phosphate C18H39NO5P [cytosol] <-> Sphinganine 1 phosphate C18H39NO5P [endoplasmic reticulum]

99. Sphinganine Intracellular Transport
   Sphinganine C18H40NO2 [endoplasmic reticulum] <-> Sphinganine C18H40NO2 [cytosol]

100. Sphingosine Intracellular Transport
   Sphingosine cytosol [cytosol] <-> Sphingosine cytosol [endoplasmic reticulum]

101. Sphingosine-1-Phosphate Transport
   Sphingosine 1-phosphate [cytosol] <-> Sphingosine 1-phosphate [endoplasmic reticulum]

102. Glucuronidated Compound Transport
   Testosterone 3-glucosiduronic acid [cytosol] <-> Testosterone 3-glucosiduronic acid [endoplasmic reticulum]

103. Testosterone Intracellular Transport
   Tststerone c [endoplasmic reticulum] <-> Tststerone c [cytosol]

104. Thromboxane A2 Intracellular Transport
   Thromboxane A2 [cytosol] <-> Thromboxane A2 [endoplasmic reticulum]

105. Lipid, Flip-Flop Intracellular Transport
   7alpha,12alpha-Dihydroxycholest-4-en-3-one [cytosol] <-> 7alpha,12alpha-Dihydroxycholest-4-en-3-one [endoplasmic reticulum]

106. 24 Trihydroxy Cholesterol Transport
   7-alpha,24(S)-Dihydroxycholesterol [endoplasmic reticulum] <-> 7-alpha,24(S)-Dihydroxycholesterol [cytosol]

107. 25 Trihydroxy Cholesterol Transport
   7-alpha,25-Dihydroxycholesterol [endoplasmic reticulum] <-> 7-alpha,25-Dihydroxycholesterol [cytosol]

108. 27 Trihydroxy Cholesterol Transport
   7-alpha,27-Dihydroxycholesterol [endoplasmic reticulum] <-> 7-alpha,27-Dihydroxycholesterol [cytosol]

109. Transport Reaction
   Myo-Inositol [cytosol] -> Myo-Inositol [endoplasmic reticulum]

110. Free Diffusion
   Alpha-D-Ribose 5-phosphate [cytosol] <-> Alpha-D-Ribose 5-phosphate [endoplasmic reticulum]

111. Free Diffusion
   D-Ribulose 5-phosphate [cytosol] <-> D-Ribulose 5-phosphate [endoplasmic reticulum]

112. Postulated Transport Reaction
   UDPglucose [cytosol] <-> UDPglucose [endoplasmic reticulum]

113. UDP-Glc Endoplasmic Reticulum Transport via CMP Antiport
   UDPglucose [cytosol] + UMP C9H11N2O9P [endoplasmic reticulum] <-> UMP C9H11N2O9P [cytosol] + UDPglucose [endoplasmic reticulum]

114. UDPglca Endoplasmic Reticulum Transport via UMP Antiport
   UMP C9H11N2O9P [cytosol] + UDP-D-glucuronate [endoplasmic reticulum] <-> UDP-D-glucuronate [cytosol] + UMP C9H11N2O9P [endoplasmic reticulum]
   Genes: SLC35D1

115. Utilized Transport
   UDP-D-glucuronate [cytosol] <-> UDP-D-glucuronate [endoplasmic reticulum]

116. UDP-Xyl Endoplasmic Reticular Transport via CMP Antiport
   UMP C9H11N2O9P [endoplasmic reticulum] + UDP-D-xylose [cytosol] <-> UMP C9H11N2O9P [cytosol] + UDP-D-xylose [endoplasmic reticulum]

117. UMP Transport, Endoplasmatic Reticulum
   UMP C9H11N2O9P [cytosol] <-> UMP C9H11N2O9P [endoplasmic reticulum]

118. DrugMetabolite Transporter (Dmt) Tcdb:2.A.7.12.7
   UDP-N-acetyl-D-glucosamine [cytosol] + UMP C9H11N2O9P [endoplasmic reticulum] -> UMP C9H11N2O9P [cytosol] + UDP-N-acetyl-D-glucosamine [endoplasmic reticulum]
   Genes: SLC35A3

119. HMR 6385
   UDPgalactose [cytosol] + UMP C9H11N2O9P [endoplasmic reticulum] -> UMP C9H11N2O9P [cytosol] + UDPgalactose [endoplasmic reticulum]
   Genes: SLC35A2

120. Postulated Transport Reaction
   N-Acetyl-D-glucosamine [cytosol] <-> N-Acetyl-D-glucosamine [endoplasmic reticulum]

121. Transport Reaction
   N-Acetyl-D-glucosamine [lysosome] <-> N-Acetyl-D-glucosamine [endoplasmic reticulum]

122. Transport Reaction
   Arachidonic acid [lysosome] -> Arachidonic acid [endoplasmic reticulum]

123. Transport Reaction
   Hexadecanoate (n-C16:0) [lysosome] -> Hexadecanoate (n-C16:0) [endoplasmic reticulum]

124. Postulated Transport Reaction
   N-Acetyl-D-mannosamine [endoplasmic reticulum] -> N-Acetyl-D-mannosamine [extracellular space]

125. Active Transport
   Cholate c [cytosol] <-> Cholate c [endoplasmic reticulum]

126. Solute Carrier Family 27 (Fatty Acid Transporter), Member 5 Tcdb:4.C.1.1.5 Tcdb:4.C.1.1.8
   Stearidonic acid C18:4, n-3 [lysosome] -> Stearidonic acid C18:4, n-3 [endoplasmic reticulum]
   Genes: SLC27A5

127. Postulated Transport Reaction
   Choloyl-CoA(4-) [endoplasmic reticulum] <-> Choloyl-CoA(4-) [cytosol]

128. Facilitated Diffusion
   Chenodeoxycholate [cytosol] <-> Chenodeoxycholate [endoplasmic reticulum]

129. Transport Reaction
   3alpha,7alpha-Dihydroxy-5beta-cholestanate [cytosol] -> 3alpha,7alpha-Dihydroxy-5beta-cholestanate [endoplasmic reticulum]

130. Transport Reaction
   3alpha,7alpha,12alpha-Trihydroxy-5beta-cholestanoate [cytosol] -> 3alpha,7alpha,12alpha-Trihydroxy-5beta-cholestanoate [endoplasmic reticulum]

131. Transport Reaction
   Chenodeoxycholoyl coenzyme a [endoplasmic reticulum] <-> Chenodeoxycholoyl coenzyme a [cytosol]

132. Vesicular Transport
   Chsterol c [lysosome] <-> Chsterol c [endoplasmic reticulum]

133. Transport of Cholesterol into the Cytosol
   Chsterol c [endoplasmic reticulum] <-> Chsterol c [cytosol]

134. Vesicular Transport
   Hexadecenoate (n-C16:1) [lysosome] -> Hexadecenoate (n-C16:1) [endoplasmic reticulum]

135. Transport Reaction
   Linoleic coenzyme A [cytosol] <-> Linoleic coenzyme A [endoplasmic reticulum]

136. Major Facilitator (Mfs) Tcdb:2.A.1.4.5
   Phosphate [endoplasmic reticulum] + D-Glucose 6-phosphate [cytosol] -> Phosphate [cytosol] + D-Glucose 6-phosphate [endoplasmic reticulum]
   Genes: SLC37A4

137. ATP-Binding Cassette (ABC) Tcdb:3.A.1.208.8
   H2O [cytosol] + ATP C10H12N5O13P3 [cytosol] + 2-[(4R)-4-[(1S,2S,5R,7R,10R,11S,14R,15R)-2,15-dimethyl-5-(sulfonatooxy)tetracyclo[8.7.0.0^{2,7}.0^{11,15}]heptadecan-14-yl]pentanamido]ethane-1-sulfonate [cytosol] -> H+ [cytosol] + ADP C10H12N5O10P2 [cytosol] + Phosphate [cytosol] + 2-[(4R)-4-[(1S,2S,5R,7R,10R,11S,14R,15R)-2,15-dimethyl-5-(sulfonatooxy)tetracyclo[8.7.0.0^{2,7}.0^{11,15}]heptadecan-14-yl]pentanamido]ethane-1-sulfonate [extracellular space]
   Genes: ABCC1

138. Utilized Transport
   Phosphate [cytosol] + Sodium [cytosol] <-> Phosphate [endoplasmic reticulum] + Sodium [endoplasmic reticulum]

139. Utilized Transport
   Diphosphate [cytosol] + Phosphate [endoplasmic reticulum] <-> Phosphate [cytosol] + Diphosphate [endoplasmic reticulum]

140. Transport of 5-HPETE into the Enterocytes
   2 5HPET [cytosol] <-> 2 5HPET [endoplasmic reticulum]
   Genes: FABP1

141. Transport of Palmitoyl Coenzyme A
   2 Palmitoyl-CoA (n-C16:0CoA) [cytosol] <-> 2 Palmitoyl-CoA (n-C16:0CoA) [endoplasmic reticulum]
   Genes: FABP1

142. Transport of Farnesyl Diphosphate into the Endoplasmic Reticulum
   Farnesyl diphosphate [cytosol] <-> Farnesyl diphosphate [endoplasmic reticulum]

143. Transport of Lithocholate, Intracellular
   Lithocholate [endoplasmic reticulum] <-> Lithocholate [cytosol]

144. Intracellular Transport of Cortisone
   Cortsn r [endoplasmic reticulum] <-> Cortsn r [cytosol]

145. Transport of W-Hydroxyl Arachidonic Acid, Intracellular
   H2O [endoplasmic reticulum] + ATP C10H12N5O13P3 [endoplasmic reticulum] + W-hydroxyl arachidonic acid [endoplasmic reticulum] -> ADP C10H12N5O10P2 [endoplasmic reticulum] + H+ [endoplasmic reticulum] + Phosphate [endoplasmic reticulum] + W-hydroxyl arachidonic acid [cytosol]

146. Transport of Prostaglandin E2, Endoplasmatic Reticulum
   Prostaglandin E2 [endoplasmic reticulum] <-> Prostaglandin E2 [cytosol]

147. Transport of 5Alpha-Cholest-7-En-3Beta-Ol, Endoplasmatic Reticulum
   5alpha-Cholest-7-en-3beta-ol [cytosol] <-> 5alpha-Cholest-7-en-3beta-ol [endoplasmic reticulum]

148. Transport of Succinic Semialdehyde, Mitochondrial
   Ecgonine methyl ester [endoplasmic reticulum] <-> Ecgonine methyl ester [cytosol]

149. Transport of 12 Hydroxy Arachidonic Acid, Endoplasmatic Reticulum, Active Transport
   H2O [endoplasmic reticulum] + ATP C10H12N5O13P3 [endoplasmic reticulum] + 12 hydroxy arachidonic acid [endoplasmic reticulum] -> ADP C10H12N5O10P2 [endoplasmic reticulum] + H+ [endoplasmic reticulum] + Phosphate [endoplasmic reticulum] + 12 hydroxy arachidonic acid [cytosol]

150. Transport of 18 Hydroxy Arachidonic Acid, Endoplasmatic Reticulum, Active Transport
   H2O [endoplasmic reticulum] + ATP C10H12N5O13P3 [endoplasmic reticulum] + 18 hydroxy arachidonic acid [endoplasmic reticulum] -> ADP C10H12N5O10P2 [endoplasmic reticulum] + H+ [endoplasmic reticulum] + Phosphate [endoplasmic reticulum] + 18 hydroxy arachidonic acid [cytosol]

151. Transport of Squalene, Endoplasmatic Reticulum, within Chylomicron
   Squalene C30H50 [endoplasmic reticulum] -> Squalene C30H50 [cytosol]

152. Transport of 16Alpha-Hydroxydehydroepiandrosterone, Endoplasmatic Reticulum
   H2O [cytosol] + ATP C10H12N5O13P3 [cytosol] + 16alpha-hydroxydehydroepiandrosterone [endoplasmic reticulum] -> H+ [cytosol] + ADP C10H12N5O10P2 [cytosol] + Phosphate [cytosol] + 16alpha-hydroxydehydroepiandrosterone [cytosol]

153. Transport of 5Alpha-Androstane-3, 17-Dione, Endoplasmatic Reticulum
   H2O [cytosol] + ATP C10H12N5O13P3 [cytosol] + 5alpha-androstane-3,17-dione [endoplasmic reticulum] -> H+ [cytosol] + ADP C10H12N5O10P2 [cytosol] + Phosphate [cytosol] + 5alpha-androstane-3,17-dione [cytosol]

154. Transport of Cholesterol-Ester-Palm, Endoplasmatic Reticulum, within Lipoproteins
   Cholesterol-ester-palm [endoplasmic reticulum] -> Cholesterol-ester-palm [cytosol]

155. Transport of (24S)-24-Hydroxycholesterol, Endoplasmatic Reticulum, within Lipoproteins
   24-Hydroxycholesterol [endoplasmic reticulum] -> 24-Hydroxycholesterol [cytosol]

156. Transport of 25-Hydroxycholesterol, Endoplasmatic Reticulum, within Lipoproteins
   25-Hydroxycholesterol [endoplasmic reticulum] -> 25-Hydroxycholesterol [cytosol]

157. Transport of Desmosterol, Endoplasmatic Reticulum, within Lipoproteins
   Desmosterol; 3beta-cholesta-5,24-dien-3-ol [endoplasmic reticulum] -> Desmosterol; 3beta-cholesta-5,24-dien-3-ol [cytosol]

158. Transport of Cocaine, Endoplasmic Reticulum
   Cocaine [cytosol] <-> Cocaine [endoplasmic reticulum]

159. Transport of Lanosterol, Endoplasmic Reticulum
   Lanosterol C30H50O [endoplasmic reticulum] -> Lanosterol C30H50O [cytosol]

160. Ammonia Er Transport, Diffusion
   Ammonium [cytosol] <-> Ammonium [endoplasmic reticulum]

161. Omega Hydroxy Testosterone Transport
   W hydroxy testosterone; 19-Hydroxytestosterone [cytosol] <-> W hydroxy testosterone; 19-Hydroxytestosterone [endoplasmic reticulum]

162. UDPgalactose Transport, Endoplasmatic Reticulum
   UDPgalactose [cytosol] -> UDPgalactose [endoplasmic reticulum]

163. Phytoceramide Transport, Endoplasmatic Reticulum
   Phytoceramide [cytosol] -> Phytoceramide [endoplasmic reticulum]

164. Dihydroceramide Transport, Endoplasmatic Reticulum
   Dihydroceramide (homo sapiens) [cytosol] -> Dihydroceramide (homo sapiens) [endoplasmic reticulum]

165. Phytosphingosine Transport, from Er to Cytosol (Flippase?)
   Phytosphingosine [endoplasmic reticulum] -> Phytosphingosine [cytosol]

166. Galactocerebroside Intracellular Transport
   Galactocerebroside (homo sapiens) [cytosol] <-> Galactocerebroside (homo sapiens) [endoplasmic reticulum]

167. Fatty Acid Intracellular Transport
   Rtotal c [cytosol] <-> Rtotal c [endoplasmic reticulum]

168. HMR 0467
   Phosphatidylinositol (homo sapiens) [cytosol] <-> Phosphatidylinositol (homo sapiens) [endoplasmic reticulum]

169. HMR 1311
   Prostaglandin H2 [cytosol] <-> Prostaglandin H2 [endoplasmic reticulum]

170. HMR 1316
   Thromboxane-b2 [cytosol] <-> Thromboxane-b2 [endoplasmic reticulum]

171. HMR 1331
   Prostaglandin D2 [cytosol] <-> Prostaglandin D2 [endoplasmic reticulum]

172. HMR 2569
   Timnodonic acid C20:5, n-3 [cytosol] <-> Timnodonic acid C20:5, n-3 [endoplasmic reticulum]

173. HMR 3953
   6-Phospho-D-gluconate [cytosol] <-> 6-Phospho-D-gluconate [endoplasmic reticulum]

174. HMR 7949
   Cholesterol sulfate [cytosol] <-> Cholesterol sulfate [endoplasmic reticulum]

175. HMR 9626
   Sulfate [endoplasmic reticulum] <-> Sulfate [cytosol]

176. HMR 9627
   Galactosyl glucosyl ceramide [endoplasmic reticulum] <-> Galactosyl glucosyl ceramide [cytosol]

177. HMR 9634
   Ethanolamine phosphate C2H7NO4P [endoplasmic reticulum] <-> Ethanolamine phosphate C2H7NO4P [cytosol]

178. Lipid, Flip-Flop Intracellular Transport
   7alpha-Hydroxycholest-4-en-3-one [cytosol] <-> 7alpha-Hydroxycholest-4-en-3-one [endoplasmic reticulum]

179. Active Transport
   H2O [endoplasmic reticulum] + ATP C10H12N5O13P3 [endoplasmic reticulum] + 7alpha-Hydroxycholest-4-en-3-one [endoplasmic reticulum] -> 7alpha-Hydroxycholest-4-en-3-one [cytosol] + ADP C10H12N5O10P2 [endoplasmic reticulum] + H+ [endoplasmic reticulum] + Phosphate [endoplasmic reticulum]